AGORA2 Streptococcus pneumoniae GA60080: Tryptophan metabolism
Organism: Streptococcus pneumoniae GA60080
8 reactions and 7 genes.

1. anthranilate synthase (ANS), EC 4.1.3.27
   chorismate + L-glutamine → anthranilate + L-glutamate + proton + Pyruvate  (cytosol)
   Genes: CN46_RS11915 and CN46_RS11920
   MetaNetX MNXR32743

2. anthranilate phosphoribosyltransferase (ANPRT), EC 2.4.2.18
   anthranilate + 5-Phospho-alpha-D-ribose 1-diphosphate → Diphosphate + N-(5-Phospho-D-ribosyl)anthranilate  (cytosol)
   Genes: CN46_RS11910
   MetaNetX MNXR68365

3. phosphoribosylanthranilate isomerase (PRAI), EC 5.3.1.24
   N-(5-Phospho-D-ribosyl)anthranilate ⇌ 1-(2-Carboxyphenylamino)-1-deoxy-D-ribulose 5-phosphate  (cytosol)
   Genes: CN46_RS11900
   MetaNetX MNXR4422

4. indole-3-glycerol-phosphate synthase (IGPS), EC 4.1.1.48
   1-(2-Carboxyphenylamino)-1-deoxy-D-ribulose 5-phosphate + proton → C-(3-Indolyl)-glycerol 3-phosphate + Carbon dioxide + Water  (cytosol)
   Genes: CN46_RS11905
   MetaNetX MNXR3091

5. tryptophan synthase (indoleglycerol phosphate) (TRPS1), EC 4.2.1.20
   C-(3-Indolyl)-glycerol 3-phosphate + L-serine → Glyceraldehyde 3-phosphate + Water + L-tryptophan  (cytosol)
   Genes: CN46_RS11890 and CN46_RS11895
   MetaNetX MNXR7565

6. (1S,2R)-1-C-(indol-3-yl)glycerol 3-phosphate (TRPS3r), EC 4.2.1.20
   C-(3-Indolyl)-glycerol 3-phosphate ⇌ Glyceraldehyde 3-phosphate + Indole  (cytosol)
   Genes: CN46_RS11890 and CN46_RS11895
   MetaNetX MNXR9546

7. tryptophan synthase (indole) (TRPS2), EC 4.2.1.122, 4.2.1.20
   Indole + L-serine → Water + L-tryptophan  (cytosol)
   Genes: CN46_RS11890 and CN46_RS11895

8. anthranilate synthase 2 (ANS2), EC 4.1.3.27
   chorismate + Ammonium → anthranilate + Water + proton + Pyruvate  (cytosol)
   Genes: CN46_RS11915 and CN46_RS11920
   MetaNetX MNXR81688